AGORA2 Bacillus subtilis str 168, a genome-scale metabolic model of Bacillus subtilis str 168: subsystems with one or two reactions

Polycyclic aromatic hydrocarbon degradation
1. Salicylate hydroxylase (EC 1.14.13.1)
   1-Hydroxy-2-naphthoate + 2 H+ + NADH + O2 -> 1,2-Naphthalenediol + CO2 + H2O + NAD+  (cytosol)
   Genes: g.423.peg.4038
2. salicylate,NADH:oxygen oxidoreductase (1-hydroxylating, decarboxylating), EC 1.14.13.1
   H+ + NADH + O2 + Salicylic acid, o-Hydroxybenzoic acid -> Catechol + CO2 + H2O + NAD+  (cytosol)
   Genes: g.423.peg.4038

Benzoate degradation
1. 4-oxalocrotonate tautomerase, EC 5.3.2.6
   2-Hydroxymuconate <-> 4-Oxalocrotonate  (cytosol)
   Genes: g.423.peg.1490 or g.423.peg.1542 or g.423.peg.3675
2. 4-carboxymuconolactone decarboxylase, EC 4.1.1.44
   2-Carboxy-2,5-dihydro-5-oxofuran-2-acetate + H+ -> 5-Oxo-4,5-dihydrofuran-2-acetate + CO2  (cytosol)
   Genes: g.423.peg.2324

Aminobenzoate degradation
1. 4 hydroxybenzoate carboxy lyase phenol forming
   4-hydroxybenzoate + H+ <-> CO2 + Phenol  (cytosol)
   Genes: g.423.peg.1846
2. 4-Nitrophenyl phosphate phosphohydrolase, EC 3.1.3.1, 3.1.3.2, 3.1.3.41
   4-nitrophenyl phosphate(2-) + H2O -> H+ + phosphate + 4-Hydroxynitrobenzene, p-Nitrophenol  (cytosol)
   Genes: g.423.peg.4110 or g.423.peg.3507

Methane metabolism
1. 6-phospho-3-hexuloisomerase, EC 5.3.1.27
   D-arabino-6-Phospho-hex-3-ulose <-> D-Fructose 6-phosphate  (cytosol)
   Genes: g.423.peg.2826 or g.423.peg.500
2. (2R)-O-phospho-3-sulfolactate sulfo-lyase, EC 4.4.1.19
   (2R)-O-phospho-3-sulfolactic acid <-> H+ + Phosphoenolpyruvate + Sulfite  (cytosol)
   Genes: g.423.peg.171

Oxidative phosphorylation
1. Cytochrome Cbb3 oxidase (Ubiquinol), EC 1.10.3.10
   4 H+ [cytosol] + 0.5 O2 [cytosol] + Ubiquinol-8 [cytosol] -> H2O [cytosol] + 4 H+ [extracellular space] + Ubiquinone-8 [cytosol]
   Genes: 224308.113.1543_5.peg or 224308.113.1544_6.peg or 224308.113.1545_7.peg or 224308.113.1546_8.peg
2. Inorganic Diphosphatase, EC 3.6.1.1
   H2O + Diphosphate -> H+ + 2 phosphate  (cytosol)
   Genes: g.423.peg.2564 or g.423.peg.3796

Others
1. NG,NG-Dimethyl-L-arginine dimethylamidohydrolase, EC 3.5.3.18
   NG,NG-Dimethyl-L-arginine + H2O <-> L-citrulline + Dimethylamine  (cytosol)
   Genes: g.423.peg.682
2. Peptide-methionine thioredoxin-disulfide S-oxidoreductase
   H2O + Peptide-L-methionine + Oxidized thioredoxin <-> Peptide-L-methionine (R)-S-oxide + Reduced thioredoxin  (cytosol)
   Genes: g.423.peg.1849

Nucleotide sugar metabolism
1. Glucose-1-Phosphate Thymidylyltransferase, EC 2.7.7.24
   dTTP + D-Glucose 1-phosphate + H+ -> dTDP-glucose(2-) + Diphosphate  (cytosol)
   Genes: g.423.peg.3927
2. DTDPglucose 4, 6-Dehydratase, EC 4.2.1.46
   dTDP-glucose(2-) -> dTDP-4-dehydro-6-deoxy-alpha-D-glucose(2-) + H2O  (cytosol)
   Genes: g.423.peg.3524

Heparan sulfate degradation
1. B-galactosidase (Lactulose)
   H2O + Lactulose -> D-Fructose + D-Galactose  (cytosol)
   Genes: 224308.113.3513_16.peg or 224308.113.740_16.peg

Bile acid metabolism
1. Glycochenodeoxycholate hydrolysis by bile salt hydrolase (EC 3.5.1.24)
   glycochenodeoxycholate + H2O -> chenodeoxycholate + Glycine + H+  (extracellular space)
2. Glycocholate hydrolysis by bile salt hydrolase (EC 3.5.1.24)
   glycocholate + H2O -> Cholate + Glycine + H+  (extracellular space)

tRNA Charging
1. glutamyl-tRNA reductase, EC 1.2.1.70
   L-Glutamyl-tRNA(Glu) + H+ + NADPH -> L-Glutamate 1-semialdehyde + NADP+ + tRNA (Glu)  (cytosol)
   Genes: g.423.peg.2470
2. Glutamyl-tRNA synthetase, EC 6.1.1.17
   ATP + L-glutamate + tRNA (Glu) -> AMP + L-Glutamyl-tRNA(Glu) + Diphosphate  (cytosol)
   Genes: g.423.peg.4053

Miscellaneous
1. Carboxylic Acid Dissociation, EC 4.2.1.1
   CO2 + H2O <-> H+ + Bicarbonate  (cytosol)
   Genes: g.423.peg.2549 or g.423.peg.2396 or g.423.peg.1121
2. Peroxidase (Multiple Substrates), EC 1.11.1.21, 1.11.1.6, 1.11.1.7
   Hydrogen peroxide + methanol -> formaldehyde + 2 H2O  (cytosol)
   Genes: g.423.peg.3991 or g.423.peg.4280 or g.423.peg.378 or g.423.peg.3873

Biosynthesis of siderophore group nonribosomal peptides
1. isochorismatase, EC 3.3.2.1
   H2O + Isochorismate -> 2,3-Dihydro-2,3-dihydroxybenzoate + Pyruvate  (cytosol)
   Genes: g.423.peg.3771
2. Isochorismate pyruvate-lyase (salicylate-forming), EC 4.1.99.-
   Isochorismate -> Pyruvate + Salicylic acid, o-Hydroxybenzoic acid  (cytosol)
   Genes: g.423.peg.327

Taurine and hypotaurine metabolism
1. 3-Sulfoalanine Carboxy-Lyase, EC 4.1.1.15, 4.1.1.29
   L-cysteate(1-) + H+ -> CO2 + Taurine  (cytosol)
   Genes: g.423.peg.196

O-glycan degradation
1. Sialidase, Cytosol (Neu2)
   GT1b + H2O -> N-acetylneuraminate + GD1b  (cytosol)
   Genes: g.423.peg.3115

Vitamin A metabolism
1. Retinol Dehydrogenase (All-Trans), EC 1.1.1.1, 1.1.1.105
   NAD+ + All-trans-Retinol <-> H+ + NADH + All-trans-Retinal  (cytosol)
   Genes: g.423.peg.2506 or g.423.peg.1839

Lipoate metabolism
1. RE1944, EC 2.3.1.65
   ATP + Lipoate <-> lipoyl-AMP(1-) + Diphosphate  (cytosol)
   Genes: g.423.peg.698

Carbon fixation in photosynthetic organisms
1. Sedoheptulose 1,7-bisphosphate 1-phosphohydrolase
   H2O + Sedoheptulose 1,7-bisphosphate -> phosphate + Sedoheptulose 7-phosphate  (cytosol)
   Genes: g.423.peg.2272

Zeatin biosynthesis
1. Thiazole tautomerase (TenI)
   2-[(2R,5Z)-2-Carboxy-4-methylthiazol-5(2H)-ylidene]ethyl phosphate <-> 4-Methyl-5-[2-(phosphonooxy)ethyl]-1,3-thiazole-2-carboxylate  (cytosol)
   Genes: 224308.113.1199_3.peg

CoA catabolism
1. ATP:Pantothenate 4-Phosphotransferase, EC 2.7.1.33
   N-[(R)-pantothenoyl]-L-cysteinate + ATP <-> N-((R)-4-Phosphopantothenoyl)-L-cysteine + ADP + H+  (cytosol)
   Genes: g.423.peg.1738

Bile acid synthesis
1. Alcohol Dehydrogenase Bile Acid Biosynthesis
   NAD+ + 5beta-cholestane-3alpha,7alpha,26-triol <-> H+ + NADH + 3alpha,7alpha-dihydroxy-5beta-cholestan-26-al  (cytosol)
   Genes: g.423.peg.2506 or g.423.peg.1839